Other Amino Acid Metabolism in an organism or community that the file does not name
Subsystem of Putida_base (Unsaif/metabolic_modelling_advancements), a genome-scale metabolic model of an organism or community that the file does not name. It holds 3 reactions and 5 genes.
The model file names no subsystems; reactions are grouped by the subsystem or pathway that their identifiers have in BiGG, VMH, KEGG or MetaCyc, so a group may be only a fragment of its pathway.

- Choline + NAD+ → Betaine aldehyde + H+ + NADH in the cytosol. Choline dehydrogenase (EC 1.1.1.1), encoded by NP_742226.1 or NP_744199.1 or NP_747165.1.
- D-Alanine + H2O + O2 → Hydrogen peroxide + Ammonium + Pyruvate in the cytosol. D amino acid oxidase (EC 1.4.3.3), encoded by NP_742774.1.
- L-Alanine + Reduced glutathione → Cys-Gly + 5 L Glutamyl L alanine in the cytosol. G glutamyltransferase (EC 2.3.2.2), encoded by NP_746768.1.

Genes: NP_742226.1, NP_744199.1, NP_747165.1, NP_742774.1, NP_746768.1